One subsystem of AGORA2 Escherichia coli SE15, a genome-scale metabolic model of Escherichia coli SE15, version 2.01: 4 reactions and 4 genes.

1. Carnityl-CoA dehydratse, EC 4.2.1.149
   L-Carnitinyl-CoA <=> crotonobetainyl-CoA + H2O  (cytosol)
   Genes: ECSF_RS00205

2. 2,3-dihydroxybenzoate adenylate synthase, EC 2.7.7.58
   2,3-Dihydroxybenzoate + ATP + H+ => (2,3-Dihydroxybenzoyl)adenylate + Diphosphate  (cytosol)
   Genes: ECSF_RS02785

3. NADPH protein-disulfide oxidoreductase
   NADP+ + Protein dithiol <=> H+ + NADPH + Protein disulfide  (cytosol)
   Genes: ECSF_RS21415

4. Peptide-methionine thioredoxin-disulfide S-oxidoreductase
   H2O + Peptide-L-methionine + Oxidized thioredoxin <=> Peptide-L-methionine (R)-S-oxide + Reduced thioredoxin  (cytosol)
   Genes: ECSF_RS08685

Genes: ECSF_RS00205, ECSF_RS02785, ECSF_RS21415, ECSF_RS08685

Subsystem: Others